One subsystem of ecModel_batch (SysBioChalmers/EnzymeConstrained_humanModels), a genome-scale metabolic model of Homo sapiens: 3 reactions and 3 genes.
The model file names no subsystems; reactions are grouped by the subsystem or pathway that their identifiers have in BiGG, VMH, KEGG or MetaCyc, so a group may be only a fragment of its pathway.

reaction | equation | compartment | EC | gene rule | PMID
HMR_5156 | 261 ATP + 3 glycyl-tRNA(gly) + 348 H2O + 3 L-alanyl-tRNA(ala) + L-arginyl-tRNA(arg) + L-asparaginyl-tRNA(asn) + 13 L-aspartyl-tRNA(asp) + L-cysteinyl-tRNA(cys) + 3 L-glutaminyl-tRNA(gln) + 9 L-glutamyl-tRNA(glu) + L-histidyl-tRNA(his) + 8 L-isoleucyl-tRNA(ile) + 10 L-leucyl-tRNA(leu) + 7 L-lysyl-tRNA(lys) + 5 L-methionyl-tRNA(met) + 3 L-phenylalanyl-tRNA(phe) + 5 L-prolyl-tRNA(pro) + 3 L-seryl-tRNA(ser) + L-threonyl-tRNA(thr) + 4 L-tyrosyl-tRNA(tyr) + 6 L-valyl-tRNA(val) → 261 ADP + mitoApo-[ACP] + 261 Pi + 3 tRNA(ala) + tRNA(arg) + tRNA(asn) + 13 tRNA(asp) + tRNA(cys) + 3 tRNA(gln) + 9 tRNA(glu) + 3 tRNA(gly) + tRNA(his) + 8 tRNA(ile) + 10 tRNA(leu) + 7 tRNA(lys) + 5 tRNA(met) + 3 tRNA(phe) + 5 tRNA(pro) + 3 tRNA(ser) + tRNA(thr) + 4 tRNA(tyr) + 6 tRNA(val) | cytosol | - | MGAT4A or MGAT4B | -
HMR_5171 | 975 ATP + 28 glycyl-tRNA(gly) + 1300 H2O + 38 L-alanyl-tRNA(ala) + 23 L-arginyl-tRNA(arg) + 5 L-asparaginyl-tRNA(asn) + 14 L-aspartyl-tRNA(asp) + 6 L-cysteinyl-tRNA(cys) + 7 L-glutaminyl-tRNA(gln) + 15 L-glutamyl-tRNA(glu) + 10 L-histidyl-tRNA(his) + 6 L-isoleucyl-tRNA(ile) + 37 L-leucyl-tRNA(leu) + 14 L-lysyl-tRNA(lys) + 14 L-methionyl-tRNA(met) + 10 L-phenylalanyl-tRNA(phe) + 26 L-prolyl-tRNA(pro) + 25 L-seryl-tRNA(ser) + 10 L-threonyl-tRNA(thr) + 3 L-tryptophanyl-tRNA(trp) + 14 L-tyrosyl-tRNA(tyr) + 20 L-valyl-tRNA(val) → 975 ADP + apocytochrome-C + 975 Pi + 38 tRNA(ala) + 23 tRNA(arg) + 5 tRNA(asn) + 14 tRNA(asp) + 6 tRNA(cys) + 7 tRNA(gln) + 15 tRNA(glu) + 28 tRNA(gly) + 10 tRNA(his) + 6 tRNA(ile) + 37 tRNA(leu) + 14 tRNA(lys) + 14 tRNA(met) + 10 tRNA(phe) + 26 tRNA(pro) + 25 tRNA(ser) + 10 tRNA(thr) + 3 tRNA(trp) + 14 tRNA(tyr) + 20 tRNA(val) | cytosol | - | - | -
(No1) | 801 ATP [cytosol] + 11 glycyl-tRNA(gly) [cytosol] + 1068 H2O [cytosol] + 23 L-alanyl-tRNA(ala) [cytosol] + 17 L-arginyl-tRNA(arg) [cytosol] + 5 L-asparaginyl-tRNA(asn) [cytosol] + 16 L-aspartyl-tRNA(asp) [cytosol] + 19 L-glutaminyl-tRNA(gln) [cytosol] + 30 L-glutamyl-tRNA(glu) [cytosol] + 6 L-histidyl-tRNA(his) [cytosol] + 41 L-leucyl-tRNA(leu) [cytosol] + 22 L-lysyl-tRNA(lys) [cytosol] + 4 L-methionyl-tRNA(met) [cytosol] + 8 L-phenylalanyl-tRNA(phe) [cytosol] + 10 L-prolyl-tRNA(pro) [cytosol] + 16 L-seryl-tRNA(ser) [cytosol] + 12 L-threonyl-tRNA(thr) [cytosol] + 5 L-tryptophanyl-tRNA(trp) [cytosol] + 7 L-tyrosyl-tRNA(tyr) [cytosol] + 15 L-valyl-tRNA(val) [cytosol] + 0.0496032 prot_P13497 [extracellular] → 801 ADP [cytosol] + apoA1 [cytosol] + 801 Pi [cytosol] + 23 tRNA(ala) [cytosol] + 17 tRNA(arg) [cytosol] + 5 tRNA(asn) [cytosol] + 16 tRNA(asp) [cytosol] + 19 tRNA(gln) [cytosol] + 30 tRNA(glu) [cytosol] + 11 tRNA(gly) [cytosol] + 6 tRNA(his) [cytosol] + 41 tRNA(leu) [cytosol] + 22 tRNA(lys) [cytosol] + 4 tRNA(met) [cytosol] + 8 tRNA(phe) [cytosol] + 10 tRNA(pro) [cytosol] + 16 tRNA(ser) [cytosol] + 12 tRNA(thr) [cytosol] + 5 tRNA(trp) [cytosol] + 7 tRNA(tyr) [cytosol] + 15 tRNA(val) [cytosol] | several | - | BMP1 | -

Genes: MGAT4A, MGAT4B, BMP1

Subsystem: Protein assembly